L_lactis_310 (DriesClose/Validation-PaRMMoSaHN): dipicolinate biosynthesis
Organism: an organism or community that the file does not name
3 reactions and 3 genes.

1. ATP:L-aspartate 4-phosphotransferase (rxn00337_c0), EC 2.7.2.4
   ATP + L-Aspartate ⇌ ADP + 4-Phospho-L-aspartate  (cytosol)
   Genes: MAHDIM_04450
   KEGG R00480; MetaNetX MNXR96085

2. L-Aspartate-4-semialdehyde:NADP+ oxidoreductase (phosphorylating) (rxn01643_c0), EC 1.2.1.11
   Phosphate + NADP + L-Aspartate4-semialdehyde ⇌ H+ + NADPH + 4-Phospho-L-aspartate  (cytosol)
   Genes: MAHDIM_09135
   KEGG R02291; MetaNetX MNXR96039

3. L-Aspartate-4-semialdehyde hydro-lyase (adding pyruvate and cyclizing) (rxn01644_c0), EC 4.3.3.7, 4.2.1.52
   Pyruvate + L-Aspartate4-semialdehyde → H2O + H+ + (2S,4S)-4-Hydroxy-2,3,4,5-tetrahydrodipicolinate  (cytosol)
   Genes: MAHDIM_09125